Urea cycle in Kocuria palustris PEL
Subsystem of AGORA 1.03 Kocuria palustris PEL, a genome-scale metabolic model of Kocuria palustris PEL. It holds 7 reactions and 7 genes.

- Acetyl-CoA + L-glutamate(1-) -> N-acetyl-L-glutamate(2-) + CoA + H+ in the cytosol. N-acetylglutamate synthase (EC 2.3.1.1), encoded by 1236550.3.peg.1164 or 1236550.3.peg.1259.
- N(2)-acetyl-L-ornithine + H2O <-> acetate + Ornithine in the cytosol. Acetylornithine deacetylase, reversible, encoded by g.25806.CDS.190.
- Carbamoyl phosphate + Ornithine <-> L-citrulline + H+ + phosphate in the cytosol. ornithine carbamoyltransferase (EC 2.1.3.3), encoded by g.25806.CDS.1113.
- H+ + Ornithine -> CO2 + Putrescine in the cytosol. Ornithine Decarboxylase (EC 4.1.1.17), encoded by g.25806.CDS.1429.
- 2-acetamido-5-oxopentanoate + NADP+ + phosphate <-> N-acetyl-L-gamma-glutamyl phosphate(3-) + H+ + NADPH in the cytosol. N-acetyl-g-glutamyl-phosphate reductase (EC 1.2.1.38), encoded by 1236550.3.peg.1258.
- L-argininium(1+) + H2O -> Ornithine + Urea in the cytosol. Arginase (EC 3.5.3.1), encoded by g.25806.CDS.777.
- L-Glutamate 5-semialdehyde -> 1-Pyrroline-5-carboxylate + H2O + H+ in the cytosol. L-Glutamate 5-Semialdehyde Dehydratase (Spontaneous), encoded by unknown gene.